A KEGG organism pathway
Organism: Rahnella victoriana (Prokaryotes > Bacteria > Enterobacteria > Rahnella) (part 6 of 9)
The steps and any description are KEGG's general ones. This genome's genes are matched to them by orthology.

[Further reactions]
* Coproporphyrin III <=> Fe-coproporphyrin III. Fe-coproporphyrin III + 2 H+ <=> Coproporphyrin III + Fe2+ (R11329, EC 4.99.1.9). Catalysed by protoporphyrin/coproporphyrin ferrochelatase: hemH.
* L-Leucine <=> 4-Methyl-2-oxopentanoate. L-Leucine + 2-Oxoglutarate <=> 4-Methyl-2-oxopentanoate + L-Glutamate (R01090, EC 2.6.1.42). Catalysed by branched-chain amino acid aminotransferase: J9880_06885.
* Oxaloacetate <=> L-Aspartate. L-Aspartate + 2-Oxoglutarate <=> Oxaloacetate + L-Glutamate (R00355, EC 2.6.1.1). Catalysed by aspartate aminotransferase: J9880_15860; aspartate aminotransferase: J9880_15365.
* Pyruvate <=> L-Alanine. L-Alanine + 2-Oxoglutarate <=> Pyruvate + L-Glutamate (R00258, EC 2.6.1.2). Catalysed by alanine-synthesizing transaminase: J9880_14115.
* N-Acetyl-L-citrulline <=> L-Citrulline. N-Acetyl-L-citrulline + H2O <=> Acetate + L-Citrulline (R09107, EC 3.5.1.16). Catalysed by acetylornithine deacetylase: argE, J9880_15895.
* Anthraniloyl-CoA <=> 2-Methylquinolin-4-ol. Anthraniloyl-CoA + 2 Malonyl-CoA <=> 2-Methylquinolin-4-ol + 3 CO2 + 3 CoA (R12049, EC 2.3.1.-). Catalysed by acyl carrier protein: acpP (J9880_00595), J9880_12150, J9880_12155, J9880_16885.
* Indoleglycerol phosphate <=> Indole. Indoleglycerol phosphate <=> Indole + D-Glyceraldehyde 3-phosphate (R02340, EC 4.2.1.20). Catalysed by tryptophan synthase alpha chain: trpA; tryptophan synthase beta chain: trpB.
* Acetate <=> Acetyl-CoA. ATP + Acetate + CoA <=> AMP + Diphosphate + Acetyl-CoA (R00235, EC 6.2.1.1). Catalysed by acetyl-CoA synthetase: acs (J9880_09665).
* CO2 <=> Formate. CO2 + Hydrogen <=> Formate (R12754, EC 1.17.98.5). Catalysed by formate dehydrogenase (hydrogenase) / hydrogen-dependent carbon dioxide reductase: fdhF (J9880_13600).
* 5,10-Methylenetetrahydrofolate <=> 5-Methyltetrahydrofolate. 5-Methyltetrahydrofolate + NAD+ <=> 5,10-Methylenetetrahydrofolate + NADH + H+ (R07168, EC 1.5.1.54). Catalysed by methylenetetrahydrofolate reductase (NADH): metF (J9880_07080).
* L-Lysine <=> Cadaverine. L-Lysine <=> Cadaverine + CO2 (R00462, EC 4.1.1.18). Catalysed by lysine decarboxylase: J9880_12030; lysine decarboxylase: J9880_19425.
* Thiamin monophosphate <=> Thiamine. Thiamin monophosphate + H2O <=> Thiamine + Orthophosphate (R02135, EC 3.1.3.1, 3.1.3.100). Catalysed by alkaline phosphatase: phoA; ribosome biogenesis GTPase / thiamine phosphate phosphatase: rsgA (J9880_09860).
* UDP-N-acetyl-alpha-D-glucosamine <=> UDP-2-acetamido-2,6-dideoxy-beta-L-arabino-hexos-4-ulose. UDP-N-acetyl-alpha-D-glucosamine <=> UDP-2-acetamido-2,6-dideoxy-beta-L-arabino-hexos-4-ulose + H2O (R09697, EC 4.2.1.115). Catalysed by UDP-N-acetylglucosamine 4,6-dehydratase: pseB (J9880_16635).
* L-Threonine <=> 2-Oxobutanoate. L-Threonine <=> 2-Oxobutanoate + Ammonia (R00996, EC 4.3.1.19). Catalysed by threonine dehydratase: ilvA (J9880_06875).
* (Gal)1 (GlcNAc)2 (S)1 <=> (Gal)1 (GlcNAc)1 (S)1. G13074 + H2O <=> G01391 + N-Acetyl-D-glucosamine (R07809, EC 3.2.1.52). Catalysed by hexosaminidase: J9880_10380.
* (Gal)1 (GlcNAc)2 (S)2 <=> (Gal)1 (GlcNAc)1 (S)1. G13073 + H2O <=> G01391 + N-Acetyl-D-glucosamine 6-sulfate (R07810, EC 3.2.1.52). Catalysed by hexosaminidase: J9880_10380.
* 7,8-Dihydroneopterin 3'-triphosphate <=> 6-Pyruvoyltetrahydropterin. 7,8-Dihydroneopterin 3'-triphosphate <=> 6-Pyruvoyltetrahydropterin + Triphosphate (R04286, EC 4.2.3.12). Catalysed by 6-pyruvoyltetrahydropterin/6-carboxytetrahydropterin synthase: queD.
* N-Acetyl-D-mannosamine <=> N-Acetyl-D-mannosamine 6-phosphate. ATP + N-Acetyl-D-mannosamine <=> ADP + N-Acetyl-D-mannosamine 6-phosphate (R02705, EC 2.7.1.60). Catalysed by N-acylmannosamine kinase: J9880_05235.
* Ammonia <=> L-Glutamine. ATP + L-Glutamate + Ammonia <=> ADP + Orthophosphate + L-Glutamine (R00253, EC 6.3.1.2). Catalysed by glutamine synthetase: glnA (J9880_07475).
* Pseudaminic acid <=> CMP-pseudaminic acid. Pseudaminic acid + CTP <=> CMP-pseudaminic acid + Diphosphate (R09843, EC 2.7.7.81). Catalysed by pseudaminic acid cytidylyltransferase: pseF (J9880_16645).
* (2R)-O-Phospho-3-sulfolactate <=> (2R)-3-Sulfolactate. (2R)-O-Phospho-3-sulfolactate + H2O <=> (2R)-3-Sulfolactate + Orthophosphate (R05789, EC 3.1.3.71). Catalysed by 2-phosphosulfolactate phosphatase: J9880_22175.
* (2R)-3-Sulfolactate <=> 3-Sulfopyruvate. (2R)-3-Sulfolactate + NAD+ <=> 3-Sulfopyruvate + NADH + H+ (R07136, EC 1.1.1.37). Catalysed by malate dehydrogenase: mdh.
* L-Aspartate 4-semialdehyde <=> L-2,4-Diaminobutanoate. L-Glutamate + L-Aspartate 4-semialdehyde <=> 2-Oxoglutarate + L-2,4-Diaminobutanoate (R06977, EC 2.6.1.76). Catalysed by diaminobutyrate-2-oxoglutarate transaminase: J9880_24045.
* O-Phospho-L-homoserine <=> L-Threonine. O-Phospho-L-homoserine + H2O <=> L-Threonine + Orthophosphate (R01466, EC 4.2.3.1). Catalysed by threonine synthase: thrC (J9880_04480).
* Reduced FMN <=> FMN. Reduced FMN + NAD+ <=> FMN + NADH + H+ (R05705, EC 1.5.1.41). Catalysed by NAD(P)H-flavin reductase: fre (J9880_06280).
* 1-Dephospho-KDO2-lipid A <=> 1-PEtN-KDO2-lipid A. Phosphatidylethanolamine + 1-Dephospho-KDO2-lipid A <=> Diacylglycerol + 1-PEtN-KDO2-lipid A (R12202, EC 2.7.8.43). Catalysed by lipid A ethanolaminephosphotransferase: J9880_19770.
* L-Serine <=> Pyruvate. L-Serine <=> Pyruvate + Ammonia (R00220, EC 4.3.1.17, 4.3.1.19). Catalysed by L-serine dehydratase: J9880_00280, J9880_04765; threonine dehydratase: ilvA.
* 8-Amino-7-(carboxyamino)nonanoate <=> Dethiobiotin. 8-Amino-7-(carboxyamino)nonanoate + ATP <=> Dethiobiotin + ADP + Orthophosphate (R12934, EC 6.3.3.3). Catalysed by dethiobiotin synthetase: bioD.
* Decaprenol phosphate + UDP-N-acetyl-D-glucosamine <=> GlcNAc-pyrophosphoryldecaprenol. UDP-N-acetyl-D-glucosamine + Decaprenol phosphate <=> UMP + GlcNAc-pyrophosphoryldecaprenol (R12075, EC 2.7.8.35). Catalysed by UDP-GlcNAc:undecaprenyl-phosphate/decaprenyl-phosphate GlcNAc-1-phosphate transferase: wecA (J9880_06830).
* GDP-mannose <=> GDP-4-dehydro-6-deoxy-D-mannose. GDP-mannose <=> GDP-4-dehydro-6-deoxy-D-mannose + H2O (R00888, EC 4.2.1.47). Catalysed by GDPmannose 4,6-dehydratase: J9880_03470.
* 1D-myo-Inositol 3-phosphate <=> myo-Inositol. 1D-myo-Inositol 3-phosphate + H2O <=> myo-Inositol + Orthophosphate (R01187, EC 3.1.3.25). Catalysed by myo-inositol-1(or 4)-monophosphatase: J9880_05675, suhB (J9880_12995).
* Glycerone <=> Glycerone phosphate. ATP + Glycerone <=> ADP + Glycerone phosphate (R01011, EC 2.7.1.29). Catalysed by glycerone kinase: J9880_04760.
* L-Arginine <=> Agmatine. L-Arginine <=> Agmatine + CO2 (R00566, EC 4.1.1.19). Catalysed by arginine decarboxylase: speA (J9880_03300).
* 6-Phospho-D-gluconate <=> 2-Dehydro-3-deoxy-6-phospho-D-gluconate. 6-Phospho-D-gluconate <=> 2-Dehydro-3-deoxy-6-phospho-D-gluconate + H2O (R02036, EC 4.2.1.12). Catalysed by phosphogluconate dehydratase: edd (J9880_18865).
* (S)-Malate <=> Pyruvate + CO2. (S)-Malate + NADP+ <=> Pyruvate + CO2 + NADPH + H+ (R00216, EC 1.1.1.40). Catalysed by malate dehydrogenase (oxaloacetate-decarboxylating)(NADP+): maeB (J9880_13245).
* 2-Oxo-2,3-dihydrofuran-5-acetate <=> 3-Oxoadipate. 2-Oxo-2,3-dihydrofuran-5-acetate + H2O <=> 3-Oxoadipate (R02991, EC 3.1.1.24). Catalysed by 3-oxoadipate enol-lactonase: J9880_08550.
* sn-Glycerol 3-phosphate <=> 1-Acyl-sn-glycerol 3-phosphate. sn-Glycerol 3-phosphate + Acyl-CoA <=> 1-Acyl-sn-glycerol 3-phosphate + CoA (R00851, EC 2.3.1.15). Catalysed by glycerol-3-phosphate O-acyltransferase: plsB (J9880_05940).
* 1-Acyl-sn-glycerol 3-phosphate <=> Phosphatidate. Phosphatidate + CoA <=> 1-Acyl-sn-glycerol 3-phosphate + Acyl-CoA (R02241, EC 2.3.1.51). Catalysed by 1-acyl-sn-glycerol-3-phosphate acyltransferase: J9880_10745.
* (S)-1-Pyrroline-5-carboxylate <=> L-Proline. L-Proline + NAD+ <=> (S)-1-Pyrroline-5-carboxylate + NADH + H+ (R01248, EC 1.5.1.2). Catalysed by pyrroline-5-carboxylate reductase: proC.
* L-Lysine <=> N6-Hydroxy-L-lysine. L-Lysine + Oxygen + NADPH + H+ <=> N6-Hydroxy-L-lysine + NADP+ + H2O (R00448, EC 1.14.13.59). Catalysed by lysine N6-hydroxylase: J9880_03080.
* 1,6-Anhydro-N-acetyl-beta-muramate <=> N-Acetylmuramic acid 6-phosphate. ATP + 1,6-Anhydro-N-acetyl-beta-muramate + H2O <=> ADP + N-Acetylmuramic acid 6-phosphate (R12755, EC 2.7.1.170). Catalysed by anhydro-N-acetylmuramic acid kinase: anmK (J9880_20725).
* Prephenate <=> L-Arogenate. Oxaloacetate + L-Arogenate <=> L-Aspartate + Prephenate (R01731, EC 2.6.1.57). Catalysed by aromatic-amino-acid transaminase: J9880_05860.
* Benzyl alcohol <=> Benzaldehyde. Benzyl alcohol + NAD+ <=> Benzaldehyde + NADH + H+ (R01763, EC 1.1.1.90). Catalysed by aryl-alcohol dehydrogenase: J9880_14720.
* Pectin <=> Pectate. Pectin + n H2O <=> n Methanol + Pectate (R02362, EC 3.1.1.11). Catalysed by pectinesterase: J9880_01200.
* L-Ornithine <=> D-Ornithine (R00672, EC 5.1.1.10). Catalysed by amino-acid racemase: J9880_13485.
* L-Arogenate <=> L-Phenylalanine. L-Arogenate <=> L-Phenylalanine + H2O + CO2 (R00691, EC 4.2.1.51, 4.2.1.91). Catalysed by cyclohexadienyl dehydratase: J9880_05885; chorismate mutase / prephenate dehydratase: pheA.
* L-Ornithine <=> Putrescine. L-Ornithine <=> Putrescine + CO2 (R00670, EC 4.1.1.17). Catalysed by ornithine decarboxylase: speF (J9880_03460).
* Nitrate <=> Nitrite. Nitrate + Hydroquinone <=> Nitrite + Quinone + H2O (R09497, EC 1.7.5.1). Catalysed by nitrate reductase / nitrite oxidoreductase, alpha subunit: J9880_17575; nitrate reductase / nitrite oxidoreductase, beta subunit: narH; nitrate reductase gamma subunit: narI.
* UDP-glucuronate <=> UDP-D-galacturonate (R01385, EC 5.1.3.6). Catalysed by UDP-glucuronate 4-epimerase: J9880_20195.
* UDP-alpha-D-galactose <=> UDP-alpha-D-galactofuranose (R00505, EC 5.4.99.9). Catalysed by UDP-galactopyranose mutase: glf (J9880_16685).
* Hexadecanoic acid <=> Palmitoyl-CoA. ATP + Hexadecanoic acid + CoA <=> AMP + Palmitoyl-CoA + Diphosphate (R01280, EC 6.2.1.3). Catalysed by long-chain-fatty-acid---CoA ligase: J9880_04235, fadD (J9880_19380).
* Ubiquinone + NADH + H+ => Ubiquinol + NAD+. Ubiquinone + NADH + H+ + 4 H+ <=> Ubiquinol + NAD+ + 4 H+ (R11945, EC 7.1.1.2). Catalysed by NADH-quinone oxidoreductase subunit A: J9880_14125; NADH-quinone oxidoreductase subunit B: J9880_14130; NADH-quinone oxidoreductase subunit E: nuoE (J9880_14140); NADH-quinone oxidoreductase subunit F: nuoF (J9880_14145); NADH-quinone oxidoreductase subunit G: nuoG (J9880_14150); NADH-quinone oxidoreductase subunit H: nuoH (J9880_14155); NADH-quinone oxidoreductase subunit I: nuoI (J9880_14160); NADH-quinone oxidoreductase subunit J: nuoJ (J9880_14165); NADH-quinone oxidoreductase subunit K: nuoK (J9880_14170); NADH-quinone oxidoreductase subunit L: nuoL (J9880_14175); NADH-quinone oxidoreductase subunit M: nuoM (J9880_14180); NADH-quinone oxidoreductase subunit N: nuoN (J9880_14185); NADH-quinone oxidoreductase subunit C/D: nuoC (J9880_14135).
* D-Ribose 5-phosphate <=> 5-Phospho-alpha-D-ribose 1-diphosphate. ATP + D-Ribose 5-phosphate <=> AMP + 5-Phospho-alpha-D-ribose 1-diphosphate (R01049, EC 2.7.6.1). Catalysed by ribose-phosphate pyrophosphokinase: prs (J9880_18655).
* 2-Oxoadipate <=> Glutaryl-CoA. 2-Oxoadipate + CoA + NAD+ <=> Glutaryl-CoA + CO2 + NADH + H+ (R01933, EC 1.2.1.-). Catalysed by dihydrolipoyl dehydrogenase: lpdA; 2-oxoglutarate dehydrogenase E2 component (dihydrolipoamide succinyltransferase): odhB.
* 3-Dehydroshikimate <=> 3,4-Dihydroxybenzoate. 3-Dehydroshikimate <=> 3,4-Dihydroxybenzoate + H2O (R01627, EC 4.2.1.118). Catalysed by 3-dehydroshikimate dehydratase: J9880_12585.
* Cadaverine <=> N-Hydroxycadaverine. Cadaverine + FADH2 + Oxygen <=> N-Hydroxycadaverine + FAD + H2O (R13598, EC 1.14.13.-). Catalysed by putrescine/cadaverine/1,3-diaminopropane N-hydroxylase: J9880_19430.
* Malonyl-[acyl-carrier protein] + Hexadecanoyl-[acp] <=> 3-Oxostearoyl-[acp]. Hexadecanoyl-[acp] + Malonyl-[acyl-carrier protein] <=> 3-Oxostearoyl-[acp] + Acyl-carrier protein + CO2 (R07762, EC 2.3.1.179, 2.3.1.41). Catalysed by 3-oxoacyl-[acyl-carrier-protein] synthase I: J9880_12200, fabB; 3-oxoacyl-[acyl-carrier-protein] synthase II: fabF, J9880_12215, J9880_16875.
* 3-Oxostearoyl-[acp] <=> (3R)-3-Hydroxyoctadecanoyl-[acyl-carrier protein]. 3-Oxostearoyl-[acp] + NADPH + H+ <=> (3R)-3-Hydroxyoctadecanoyl-[acyl-carrier protein] + NADP+ (R07763, EC 1.1.1.100). Catalysed by 3-oxoacyl-[acyl-carrier protein] reductase: fabG, J9880_05730, J9880_05870, J9880_12210, J9880_15920, J9880_16890, J9880_19100.
* (3R)-3-Hydroxyoctadecanoyl-[acyl-carrier protein] <=> (2E)-Octadecenoyl-[acp]. (3R)-3-Hydroxyoctadecanoyl-[acyl-carrier protein] <=> (2E)-Octadecenoyl-[acp] + H2O (R07764, EC 2.3.1.-, 4.2.1.-). Catalysed by 3-hydroxyacyl-[acyl-carrier-protein] dehydratase: fabZ.
* Octanoic acid <=> [Lipoyl-carrier protein E2]-N6-octanoyl-L-lysine. ATP + Octanoic acid + Lipoyl-carrier protein E2 <=> [Lipoyl-carrier protein E2]-N6-octanoyl-L-lysine + AMP + Diphosphate (R12429, EC 6.3.1.20). Catalysed by lipoate---protein ligase: J9880_20945.
* Retinol <=> Retinal. Retinol + NAD+ <=> Retinal + NADH + H+ (R02124, EC 1.1.1.1). Catalysed by S-(hydroxymethyl)glutathione dehydrogenase / alcohol dehydrogenase: J9880_14985; alcohol dehydrogenase, propanol-preferring: adhP (J9880_21185).
* CoA <=> Acyl-carrier protein. CoA + Apo-[acyl-carrier protein] <=> Adenosine 3',5'-bisphosphate + Acyl-carrier protein (R01625, EC 2.7.8.7). Catalysed by holo-[acyl-carrier protein] synthase: acpS (J9880_02880).
* Acyl-carrier protein <=> Pantetheine 4'-phosphate. Acyl-carrier protein + H2O <=> Pantetheine 4'-phosphate + Apo-[acyl-carrier protein] (R01623, EC 3.1.4.14). Catalysed by acyl carrier protein phosphodiesterase: J9880_02670.
* Pantetheine 4'-phosphate <=> Dephospho-CoA. Dephospho-CoA + H2O <=> Pantetheine 4'-phosphate + AMP (R03036, EC 3.6.1.9). Catalysed by nucleoside triphosphate diphosphatase: mazG (J9880_10850).
* (S)-3-Hydroxybutanoyl-CoA <=> (R)-3-Hydroxybutanoyl-CoA (R03276, EC 5.1.2.3). Catalysed by 3-hydroxyacyl-CoA dehydrogenase / enoyl-CoA hydratase / 3-hydroxybutyryl-CoA epimerase: fadJ; 3-hydroxyacyl-CoA dehydrogenase / enoyl-CoA hydratase / 3-hydroxybutyryl-CoA epimerase / enoyl-CoA isomerase: fadB.
* Crotonoyl-CoA <=> Butanoyl-CoA. Butanoyl-CoA + NAD+ <=> Crotonoyl-CoA + NADH + H+ (R01171, EC 1.3.1.44). Catalysed by enoyl-[acyl-carrier protein] reductase / trans-2-enoyl-CoA reductase (NAD+): J9880_23250.
* 3-Oxopropanoate <=> beta-Alanine. beta-Alanine + 2-Oxoglutarate <=> 3-Oxopropanoate + L-Glutamate (R00908, EC 2.6.1.19). Catalysed by 4-aminobutyrate aminotransferase: J9880_23205.
* Propanoyl-CoA <=> Propanoyl phosphate. Propanoyl-CoA + Orthophosphate <=> Propanoyl phosphate + CoA (R00921, EC 2.3.1.8). Catalysed by phosphate acetyltransferase: pta.
* Propanoyl-CoA <=> 2-Methylacetoacetyl-CoA. Propanoyl-CoA + Acetyl-CoA <=> CoA + 2-Methylacetoacetyl-CoA (R00927, EC 2.3.1.16). Catalysed by acetyl-CoA acyltransferase: fadA, fadI.
* 2,5-Dichloro-4-oxohex-2-enedioate <=> 2,5-Dichloro-carboxymethylenebut-2-en-4-olide. 2,5-Dichloro-carboxymethylenebut-2-en-4-olide + H2O <=> 2,5-Dichloro-4-oxohex-2-enedioate (R06835, EC 3.1.1.45). Catalysed by carboxymethylenebutenolidase: J9880_06355.
* Fumarate <=> L-Aspartate. L-Aspartate <=> Fumarate + Ammonia (R00490, EC 4.3.1.1). Catalysed by aspartate ammonia-lyase: aspA (J9880_09765).
* L-Glutamate <=> L-Glutamine. L-Glutamine + H2O <=> L-Glutamate + Ammonia (R00256, EC 3.5.1.2, 6.3.5.5). Catalysed by glutaminase: glsB (J9880_03415); carbamoyl-phosphate synthase large subunit: carB; carbamoyl-phosphate synthase small subunit: carA.
* 2-Oxoglutaramate <=> 2-Oxoglutarate. 2-Oxoglutaramate + H2O <=> 2-Oxoglutarate + Ammonia (R00269, EC 3.5.1.3). Catalysed by omega-amidase: J9880_12380.
* L-Glutamate <=> D-Glutamate (R00260, EC 5.1.1.3). Catalysed by glutamate racemase: murI (J9880_06980).
* 2-Oxoglutarate <=> L-Glutamate. 2 L-Glutamate + NADP+ <=> L-Glutamine + 2-Oxoglutarate + NADPH + H+ (R00114, EC 1.4.1.13). Catalysed by glutamate synthase (NADPH) large chain: gltB; glutamate synthase (NADPH) small chain: J9880_05230.
* L-Glutamate <=> (S)-1-Pyrroline-5-carboxylate. (S)-1-Pyrroline-5-carboxylate + NAD+ + 2 H2O <=> L-Glutamate + NADH + H+ (R00707, EC 1.2.1.88). Catalysed by RHH-type transcriptional regulator, proline utilization regulon repressor / proline dehydrogenase / delta 1-pyrroline-5-carboxylate dehydrogenase: putA.
* 2-Hydroxy-3-oxopropanoate <=> 2-Dehydro-3-deoxy-D-glucarate. 2-Hydroxy-3-oxopropanoate + Pyruvate <=> 2-Dehydro-3-deoxy-D-glucarate (R03277, EC 4.1.2.20). Catalysed by 2-dehydro-3-deoxyglucarate aldolase: garL (J9880_10815).
* Glyoxylate <=> Glycolate. Glycolate + NADP+ <=> Glyoxylate + NADPH + H+ (R00465, EC 1.1.1.79). Catalysed by glyoxylate/hydroxypyruvate/2-ketogluconate reductase: ghrB; glyoxylate/hydroxypyruvate reductase: ghrA.
* (4R)-4-Hydroxy-2-oxoglutarate <=> L-erythro-4-Hydroxyglutamate. L-erythro-4-Hydroxyglutamate + 2-Oxoglutarate <=> (4R)-4-Hydroxy-2-oxoglutarate + L-Glutamate (R05052, EC 2.6.1.1). Catalysed by aspartate aminotransferase: J9880_15860; aspartate aminotransferase: J9880_15365.
* L-erythro-4-Hydroxyglutamate <=> L-1-Pyrroline-3-hydroxy-5-carboxylate. L-1-Pyrroline-3-hydroxy-5-carboxylate + NAD+ + 2 H2O <=> L-erythro-4-Hydroxyglutamate + NADH + H+ (R04444, EC 1.2.1.88). Catalysed by RHH-type transcriptional regulator, proline utilization regulon repressor / proline dehydrogenase / delta 1-pyrroline-5-carboxylate dehydrogenase: putA.
* L-erythro-4-Hydroxyglutamate <=> L-1-Pyrroline-3-hydroxy-5-carboxylate. L-1-Pyrroline-3-hydroxy-5-carboxylate + NADP+ + 2 H2O <=> L-erythro-4-Hydroxyglutamate + NADPH + H+ (R04445, EC 1.2.1.88). Catalysed by RHH-type transcriptional regulator, proline utilization regulon repressor / proline dehydrogenase / delta 1-pyrroline-5-carboxylate dehydrogenase: putA.
* L-erythro-4-Hydroxyglutamate <=> L-4-Hydroxyglutamate semialdehyde. L-erythro-4-Hydroxyglutamate + NADH + H+ <=> L-4-Hydroxyglutamate semialdehyde + NAD+ + H2O (R05051, EC 1.2.1.88). Catalysed by RHH-type transcriptional regulator, proline utilization regulon repressor / proline dehydrogenase / delta 1-pyrroline-5-carboxylate dehydrogenase: putA.
* (4R)-4-Hydroxy-2-oxoglutarate <=> L-erythro-4-Hydroxyglutamate. D-Aspartate + (4R)-4-Hydroxy-2-oxoglutarate <=> Oxaloacetate + L-erythro-4-Hydroxyglutamate (R05053, EC 2.6.1.21). Catalysed by D-alanine transaminase: J9880_17600.
* Glycolaldehyde <=> Glycolate. Glycolaldehyde + NAD+ + H2O <=> Glycolate + NADH + H+ (R01333, EC 1.2.1.21). Catalysed by lactaldehyde dehydrogenase / glycolaldehyde dehydrogenase: aldA (J9880_23510).
* Pyridoxine <=> Pyridoxine phosphate. ATP + Pyridoxine <=> ADP + Pyridoxine phosphate (R01909, EC 2.7.1.35). Catalysed by pyridoxine kinase: pdxY (J9880_20705).
* Pyridoxine <=> Pyridoxine phosphate. Pyridoxine + Orthophosphate <=> Pyridoxine phosphate + H2O (R01911, EC 3.1.3.74). Catalysed by sugar-phosphatase / pyridoxal phosphatase: yigL (J9880_06635).
* Glycine <=> L-2-Amino-3-oxobutanoic acid. Acetyl-CoA + Glycine <=> CoA + L-2-Amino-3-oxobutanoic acid (R00371, EC 2.3.1.29). Catalysed by glycine C-acetyltransferase: kbl (J9880_07270).
* Glycine <=> L-Threonine. L-Threonine <=> Glycine + Acetaldehyde (R00751, EC 4.1.2.48). Catalysed by threonine aldolase: ltaE (J9880_15095).
* L-Threonine <=> L-2-Amino-3-oxobutanoic acid. L-Threonine + NAD+ <=> L-2-Amino-3-oxobutanoic acid + NADH + H+ (R01465, EC 1.1.1.103). Catalysed by threonine 3-dehydrogenase: tdh (J9880_07265).
* Ammonia <=> Hydroxylamine. Ammonia + NAD+ + H2O <=> Hydroxylamine + NADH + H+ (R00143, EC 1.7.99.1). Catalysed by hydroxylamine reductase: hcp (J9880_15110).
* Carbamoyl phosphate + Oxamate <=> Oxalureate. Carbamoyl phosphate + Oxamate <=> Orthophosphate + Oxalureate (R02937, EC 2.1.3.5). Catalysed by oxamate carbamoyltransferase: J9880_12310.
* Pyruvate <=> (S)-Lactate. (S)-Lactate + 2 Ferricytochrome c <=> Pyruvate + 2 Ferrocytochrome c + 2 H+ (R00196, EC 1.1.2.3). Catalysed by L-lactate dehydrogenase (cytochrome): lldD (J9880_23950).
* Acetate <=> Acetyl adenylate. ATP + Acetate <=> Diphosphate + Acetyl adenylate (R00316, EC 6.2.1.1). Catalysed by acetyl-CoA synthetase: acs.
* Acetyl adenylate <=> Acetyl-CoA. Acetyl adenylate + CoA <=> AMP + Acetyl-CoA (R00236, EC 6.2.1.1). Catalysed by acetyl-CoA synthetase: acs.
* Acetaldehyde <=> Acetate. Acetaldehyde + NADP+ + H2O <=> Acetate + NADPH + H+ (R00711, EC 1.2.1.-). Catalysed by aldehyde dehydrogenase: J9880_08025.
* Methylphosphonate <=> alpha-D-Ribose 1-methylphosphonate 5-triphosphate. ATP + Methylphosphonate <=> alpha-D-Ribose 1-methylphosphonate 5-triphosphate + Adenine (R10185, EC 2.7.8.37). Catalysed by alpha-D-ribose 1-methylphosphonate 5-triphosphate synthase subunit PhnL: phnL (J9880_10310); alpha-D-ribose 1-methylphosphonate 5-triphosphate synthase subunit PhnI: J9880_10325; alpha-D-ribose 1-methylphosphonate 5-triphosphate synthase subunit PhnH: phnH (J9880_10330); alpha-D-ribose 1-methylphosphonate 5-triphosphate synthase subunit PhnG: phnG (J9880_10335).
* alpha-D-Ribose 1-methylphosphonate 5-triphosphate <=> alpha-D-Ribose 1-methylphosphonate 5-phosphate. alpha-D-Ribose 1-methylphosphonate 5-triphosphate + H2O <=> alpha-D-Ribose 1-methylphosphonate 5-phosphate + Diphosphate (R10186, EC 3.6.1.63). Catalysed by alpha-D-ribose 1-methylphosphonate 5-triphosphate diphosphatase: phnM (J9880_10305).
* alpha-D-Ribose 1-methylphosphonate 5-phosphate <=> alpha-D-Ribose 1,2-cyclic phosphate 5-phosphate. alpha-D-Ribose 1-methylphosphonate 5-phosphate + S-Adenosyl-L-methionine + Reduced acceptor <=> alpha-D-Ribose 1,2-cyclic phosphate 5-phosphate + Methane + L-Methionine + 5'-Deoxyadenosine + Acceptor (R10204, EC 4.7.1.1). Catalysed by alpha-D-ribose 1-methylphosphonate 5-phosphate C-P lyase: J9880_10320.
* D-Ribose 1,5-bisphosphate <=> 5-Phospho-alpha-D-ribose 1-diphosphate. D-Ribose 1,5-bisphosphate + ATP <=> 5-Phospho-alpha-D-ribose 1-diphosphate + ADP (R06836, EC 2.7.4.23). Catalysed by ribose 1,5-bisphosphokinase: phnN (J9880_10300).
* Methylglyoxal <=> Pyruvate. Methylglyoxal + NAD+ + H2O <=> Pyruvate + NADH + H+ (R00203, EC 1.2.1.22). Catalysed by lactaldehyde dehydrogenase / glycolaldehyde dehydrogenase: aldA.
* Acetyl phosphate <=> Acetate. Acetyl phosphate + H2O <=> Acetate + Orthophosphate (R00317, EC 3.6.1.7). Catalysed by acylphosphatase: yccX (J9880_15535).
* Pyruvate <=> Acetyl-CoA. Acetyl-CoA + Formate <=> CoA + Pyruvate (R00212, EC 2.3.1.54). Catalysed by formate C-acetyltransferase: pflB (J9880_15235).
* Pyruvate <=> (S)-Lactate. (S)-Lactate + NAD+ <=> Pyruvate + NADH + H+ (R00703, EC 1.1.1.27). Catalysed by L-lactate dehydrogenase: J9880_01965.
* Pyruvate <=> (R)-Lactate. (R)-Lactate + NAD+ <=> Pyruvate + NADH + H+ (R00704, EC 1.1.1.28). Catalysed by D-lactate dehydrogenase (quinone): dld (J9880_01020); D-lactate dehydrogenase: J9880_19030.
* Pyruvate <=> L-Cysteine. L-Cysteine + H2O <=> Hydrogen sulfide + Pyruvate + Ammonia (R00782, EC 4.4.1.13, 4.4.1.28). Catalysed by cysteine-S-conjugate beta-lyase: metC; cysteine-S-conjugate beta-lyase: J9880_16120, J9880_18145; L-cysteine desulfidase: J9880_02460.
* L-Cystine <=> Thiocysteine. L-Cystine + H2O <=> Pyruvate + Ammonia + Thiocysteine (R02408, EC 4.4.1.13). Catalysed by cysteine-S-conjugate beta-lyase: metC; cysteine-S-conjugate beta-lyase: J9880_16120, J9880_18145.
* L-Cysteate <=> 3-Sulfopyruvate. L-Cysteate + 2-Oxoglutarate <=> 3-Sulfopyruvate + L-Glutamate (R02433, EC 2.6.1.1). Catalysed by aspartate aminotransferase: J9880_15860; aspartate aminotransferase: J9880_15365.
* L-Cysteate <=> Pyruvate. L-Cysteate + H2O <=> Pyruvate + HSO3- + Ammonia (R07634, EC 4.4.1.25). Catalysed by L-cysteate sulfo-lyase: J9880_18790.
* Pyruvate <=> D-Alanine. D-Alanine + 2-Oxoglutarate <=> Pyruvate + D-Glutamate (R01148, EC 2.6.1.21). Catalysed by D-alanine transaminase: J9880_17600.
* D-Alanine <=> D-Alanyl-D-alanine. ATP + 2 D-Alanine <=> ADP + Orthophosphate + D-Alanyl-D-alanine (R01150, EC 6.3.2.4). Catalysed by D-alanine-D-alanine ligase: J9880_04160, ddlA (J9880_14675).
* Pyruvate <=> D-Alanine. D-Amino acid + Pyruvate <=> 2-Oxo acid + D-Alanine (R01344, EC 2.6.1.21). Catalysed by D-alanine transaminase: J9880_17600.
* Pyruvate <=> Mercaptopyruvate. Mercaptopyruvate + Thioredoxin <=> Hydrogen sulfide + Pyruvate + Thioredoxin disulfide (R03105, EC 2.8.1.2). Catalysed by thiosulfate/3-mercaptopyruvate sulfurtransferase: sseA (J9880_02815), J9880_18800.
* L-Cysteine <=> D-Cysteine (R00903, EC 5.1.1.10). Catalysed by amino-acid racemase: J9880_13485.
* D-Cysteine <=> Pyruvate. D-Cysteine + H2O <=> Hydrogen sulfide + Ammonia + Pyruvate (R01874, EC 4.4.1.15). Catalysed by D-cysteine desulfhydrase: J9880_17455.
* Pyruvate <=> Acetate. Pyruvate + Ubiquinone + H2O <=> Acetate + Ubiquinol + CO2 (R03145, EC 1.2.5.1). Catalysed by pyruvate dehydrogenase (quinone): poxB (J9880_15100).
* 3-Sulfinylpyruvate <=> 3-Sulfino-L-alanine. 3-Sulfino-L-alanine + 2-Oxoglutarate <=> 3-Sulfinylpyruvate + L-Glutamate (R02619, EC 2.6.1.1). Catalysed by aspartate aminotransferase: J9880_15860; aspartate aminotransferase: J9880_15365.
* L-Cysteine + [Enzyme]-cysteine <=> [Enzyme]-S-sulfanylcysteine. [Enzyme]-cysteine + L-Cysteine <=> [Enzyme]-S-sulfanylcysteine + L-Alanine (R07460, EC 2.8.1.7). Catalysed by cysteine desulfurase: J9880_13010.
* Pyruvate <=> (R)-Lactate. (R)-Lactate + Quinone <=> Pyruvate + Hydroquinone (R11591, EC 1.1.5.12). Catalysed by D-lactate dehydrogenase (quinone): dld.
* Mercaptopyruvate <=> L-Cysteine. L-Cysteine + 2-Oxoglutarate <=> Mercaptopyruvate + Glutamate (R00896, EC 2.6.1.1). Catalysed by aspartate aminotransferase: J9880_15860; aspartate aminotransferase: J9880_15365.
* Phosphoenolpyruvate <=> Pyruvate. Nucleoside triphosphate + Pyruvate <=> NDP + Phosphoenolpyruvate (R02320, EC 2.7.1.40). Catalysed by pyruvate kinase: pyk, pykF.
* Oxaloacetate <=> L-Aspartate. L-Aspartate + H2O + Oxygen <=> Oxaloacetate + Ammonia + Hydrogen peroxide (R00357, EC 1.4.3.16). Catalysed by L-aspartate oxidase: nadB.
* 2-Oxoglutarate <=> Succinyl-CoA. 2-Oxoglutarate + CoA + NAD+ <=> Succinyl-CoA + CO2 + NADH + H+ (R08549, EC 1.2.1.105). Catalysed by 2-oxoglutarate dehydrogenase E1 component: sucA; dihydrolipoyl dehydrogenase: lpdA; 2-oxoglutarate dehydrogenase E2 component (dihydrolipoamide succinyltransferase): odhB.
* D-Glutamate <=> D-Glutamine. D-Glutamine + H2O <=> D-Glutamate + Ammonia (R01579, EC 3.5.1.2). Catalysed by glutaminase: glsB.
* L-Glutamine <=> D-Glutamine (R00579, EC 5.1.1.10). Catalysed by amino-acid racemase: J9880_13485.
* Long-chain acyl-[acyl-carrier protein] <=> 5'-Methylthioadenosine. Acyl-[acyl-carrier protein] + S-Adenosyl-L-methionine <=> Acyl-carrier protein + 5'-Methylthioadenosine + N-Acyl-L-homoserine lactone (R08940, EC 2.3.1.184). Catalysed by acyl homoserine lactone synthase: J9880_21770.
* 4-Hydroxybutanoic acid <=> Succinate semialdehyde. 4-Hydroxybutanoic acid + NAD+ <=> Succinate semialdehyde + NADH + H+ (R01644, EC 1.1.1.61). Catalysed by 4-hydroxybutyrate dehydrogenase / sulfolactaldehyde 3-reductase: yihU.
* 2-Methylprop-2-enoyl-CoA <=> (S)-3-Hydroxyisobutyryl-CoA. 2-Methylprop-2-enoyl-CoA + H2O <=> (S)-3-Hydroxyisobutyryl-CoA (R04224, EC 4.2.1.17). Catalysed by 3-hydroxyacyl-CoA dehydrogenase / enoyl-CoA hydratase / 3-hydroxybutyryl-CoA epimerase: fadJ; 3-hydroxyacyl-CoA dehydrogenase / enoyl-CoA hydratase / 3-hydroxybutyryl-CoA epimerase / enoyl-CoA isomerase: fadB.
* (S)-3-Hydroxyisobutyrate <=> (S)-Methylmalonate semialdehyde. (S)-3-Hydroxyisobutyrate + NAD+ <=> (S)-Methylmalonate semialdehyde + NADH + H+ (R05066, EC 1.1.1.31). Catalysed by 3-hydroxyisobutyrate dehydrogenase: J9880_18385.
* (9Z,12Z,15Z)-Octadecatrienoic acid <=> Phosphatidylcholine. Phosphatidylcholine + H2O <=> 1-Acyl-sn-glycero-3-phosphocholine + (9Z,12Z,15Z)-Octadecatrienoic acid (R07859, EC 3.1.1.4). Catalysed by phospholipase A1/A2: pldA (J9880_06660).
* (9Z,12Z,15Z)-Octadecatrienoic acid <=> Phosphatidylcholine. Phosphatidylcholine + H2O <=> 2-Acyl-sn-glycero-3-phosphocholine + (9Z,12Z,15Z)-Octadecatrienoic acid (R07860, EC 3.1.1.32). Catalysed by phospholipase A1/A2: pldA.
* D-Phenylalanine <=> Phenylpyruvate. D-Phenylalanine + H2O + Quinone <=> Phenylpyruvate + Ammonia + Hydroquinone (R01374, EC 1.4.5.1). Catalysed by D-amino-acid dehydrogenase: J9880_19290.
* D-Phenylalanine <=> Phenylpyruvate. D-Phenylalanine + 2-Oxoglutarate <=> Phenylpyruvate + D-Glutamate (R01582, EC 2.6.1.21). Catalysed by D-alanine transaminase: J9880_17600.
* 3-Fumarylpyruvate <=> Fumarate + Pyruvate. 3-Fumarylpyruvate + H2O <=> Fumarate + Pyruvate (R01085, EC 3.7.1.20). Catalysed by fumarylpyruvate hydrolase: J9880_16535.
* L-Phenylalanine <=> N-Acetyl-L-phenylalanine. Acetyl-CoA + L-Phenylalanine <=> CoA + N-Acetyl-L-phenylalanine (R00693, EC 2.3.1.53). Catalysed by L-phenylalanine/L-methionine N-acetyltransferase: J9880_08710.
* L-Phenylalanine <=> 2-Phenylacetamide. L-Phenylalanine + Oxygen <=> 2-Phenylacetamide + CO2 (R00698, EC 1.11.1.21). Catalysed by catalase-peroxidase: katG (J9880_20450).
* Mandelonitrile <=> Prunasin. Prunasin + H2O <=> Mandelonitrile + D-Glucose (R02558, EC 3.2.1.21). Catalysed by beta-glucosidase: bglX (J9880_10430).
* Prunasin <=> Amygdalin. Prunasin + D-Glucose <=> Amygdalin + H2O (R02985, EC 3.2.1.21). Catalysed by beta-glucosidase: bglX.
* Isoquercitrin <=> Rutin. Rutin + H2O <=> Isoquercitrin + beta-L-Rhamnose (R13063, EC 3.2.1.40). Catalysed by alpha-L-rhamnosidase: J9880_19080, J9880_22610.
* Quercetin <=> Isoquercitrin. Isoquercitrin + H2O <=> Quercetin + beta-D-Glucose (R13065, EC 3.2.1.21). Catalysed by beta-glucosidase: bglX.
* 4-Coumaryl alcohol <=> p-Hydroxyphenyl lignin (R04007, EC 1.11.1.21). Catalysed by catalase-peroxidase: katG.
* Coniferyl alcohol <=> Guaiacyl lignin (R02596, EC 1.11.1.21). Catalysed by catalase-peroxidase: katG.

The pathway described above: Metabolic pathways - Rahnella victoriana
KEGG pathway rvc01100
